One subsystem of Path2Models BMID000000141909, a genome-scale metabolic model of Psychromonas ingrahamii (strain 37): 15 reactions and 12 genes.
The model assigns no subsystems; reactions are grouped by the KEGG pathway of their KEGG reaction, so a group may be only a fragment of its pathway. Arrows are two-way because the pipeline did not curate directions.

- H2O + (2E)-Octadecenoyl-[acp] <=> 3-Hydroxyoctadecanoyl-[acp] in the intracellular. R07764 (EC 4.2.1.134), encoded by Ping_2965.
- H(+) + 3-Oxostearoyl-[acp] + NADPH <=> 3-Hydroxyoctadecanoyl-[acp] + NADP(+) in the intracellular. R07763 (EC 1.1.1.100), encoded by Ping_1089.
- H(+) + 3-oxooctadecanoyl-CoA(4-) + NADPH <=> 3-hydroxyoctadecanoyl-CoA(4-) + NADP(+) in the intracellular. R07759 (EC 1.1.1.-, 1.1.1.211, 1.1.1.330), encoded by Ping_1089.
- H2O + trans-2-octadecenoyl-CoA(4-) <=> 3-hydroxyoctadecanoyl-CoA(4-) in the intracellular. R07760 (EC 4.2.1.-, 4.2.1.134, 4.2.1.17, 4.2.1.74), no gene assigned.
- CO(2) + 3-Oxostearoyl-[acp] + holo-[acyl-carrier protein] <=> carboxyacetyl-[acyl-carrier protein] + palmitoyl-[acyl-carrier protein] in the intracellular. R07762 (EC 2.3.1.179, 2.3.1.199, 2.3.1.41), encoded by Ping_1091 or Ping_1995.
- H2O + (2E,6Z,9Z,12Z,15Z,18Z)-Tetracosahexa-2,6,9,12,15,18-enoyl-CoA <=> (6Z,9Z,12Z,15Z,18Z)-3-Hydroxytetracosapenta-6,9,12,15,18-enoyl-CoA in the intracellular. R07951 (EC 4.2.1.-), encoded by Ping_2604.
- H2O + stearoyl-CoA(4-) <=> H(+) + CoA + stearate in the intracellular. Stearoyl-CoA hydrolase (EC 3.1.2.2, 3.1.2.20), encoded by Ping_1278 or Ping_2959.
- H2O + palmitoyl-CoA <=> H(+) + palmitate + CoA in the intracellular. Palmitoyl-CoA hydrolase (EC 3.1.2.2, 3.1.2.22), encoded by Ping_1278 or Ping_2959 or Ping_1014 or Ping_2606 or MetaCyc_GJBJ_1348_MONOMER.
- Oleoyl-[acyl-carrier protein] + 2 H2O + an oxidized electron acceptor <=> Octadecanoyl-[acyl-carrier protein] + AH2 + dioxygen in the intracellular. Acyl-[acyl-carrier-protein],hydrogen-donor:oxygen oxidoreductase (EC 1.14.19.2), encoded by Ping_1494.
- 2 H(+) + 2 ferrocytochrome b5 + stearoyl-CoA(4-) + dioxygen <=> 2 ferricytochrome b5 + 2 H2O + oleoyl-CoA(4-) in the intracellular. steroyl-CoA,hydrogen-donor:oxygen oxidoreductase (EC 1.14.19.1), encoded by Ping_1494 or MetaCyc_GJBJ_1570_MONOMER.
- H2O + oleoyl-CoA(4-) <=> H(+) + CoA + oleate in the intracellular. Oleoyl-CoA hydrolase (EC 3.1.2.-, 3.1.2.2, 3.1.2.20), encoded by Ping_1278 or Ping_2959.
- H2O + (2E,6Z,9Z,12Z,15Z,18Z,21Z)-Tetracosahepta-2,6,9,12,15,18,21-enoyl- CoA <=> (6Z,9Z,12Z,15Z,18Z,21Z)-3-Hydroxytetracosahexa-6,9,12,15,18,21- enoyl-CoA in the intracellular. R07935 (EC 4.2.1.-, 4.2.1.74), encoded by Ping_2604.
- H(+) + CoA + arachidate <=> icosanoyl-CoA(4-) + H2O in the intracellular. Icosanoyl-CoA hydrolase (EC 3.1.2.2), encoded by MetaCyc_GJBJ_1348_MONOMER.
- H(+) + CoA + all-cis-5,8,11,14,17-icosapentaenoate <=> eicosapentaenoyl-CoA + H2O in the intracellular. R08179 (EC 3.1.2.2), encoded by MetaCyc_GJBJ_1348_MONOMER.
- H(+) + CoA + all-cis-icosa-8,11,14-trienoate <=> dihomo γ-linolenoyl-CoA + H2O in the intracellular. R08182 (EC 3.1.2.2), encoded by MetaCyc_GJBJ_1348_MONOMER.

Genes: Ping_2965, Ping_1091, Ping_1995, Ping_1089, Ping_2604, Ping_1278, Ping_2959, Ping_1014, Ping_2606, MetaCyc_GJBJ_1348_MONOMER, Ping_1494, MetaCyc_GJBJ_1570_MONOMER

Subsystem: Biosynthesis of unsaturated fatty acids